Tyrosine metabolism in Anaeromyxobacter dehalogenans (strain 2CP-1 / ATCC BAA-258)
Subsystem of Path2Models BMID000000140385, a genome-scale metabolic model of Anaeromyxobacter dehalogenans (strain 2CP-1 / ATCC BAA-258). It holds 16 reactions and 15 genes.
The model assigns no subsystems; reactions are grouped by the KEGG pathway of their KEGG reaction, so a group may be only a fragment of its pathway. Arrows are two-way because the pipeline did not curate directions.

1. Succinate-semialdehyde:NADP+ oxidoreductase, EC 1.2.1.16, 1.2.1.79
   2 H(+) + succinate(2-) + NADPH <=> 4-oxobutanoate + H2O + NADP(+)  (intracellular)
   Genes: A2cp1_3223

2. Succinate-semialdehyde:NAD+ oxidoreductase, EC 1.2.1.16, 1.2.1.24
   2 H(+) + NADH(2-) + succinate(2-) <=> 4-oxobutanoate + H2O + NAD(+)  (intracellular)
   Genes: A2cp1_3223

3. 3,4-dihydroxyphenylethyleneglycol:NAD+ oxidoreductase, EC 1.1.1.1
   3,4-dihydroxyphenylethyleneglycol + NAD(+) <=> H(+) + NADH(2-) + 3,4-dihydroxymandelaldehyde  (intracellular)
   Genes: A2cp1_2529

4. 3-Maleylpyruvate cis-trans-isomerase, EC 5.2.1.2, 5.2.1.4
   3-maleylpyruvate <=> 3-fumarylpyruvate  (intracellular)
   Genes: A2cp1_3570

5. Homogentisate:oxygen 1,2-oxidoreductase (decyclizing), EC 1.13.11.5
   H(+) + 4-maleylacetoacetate <=> homogentisate + dioxygen  (intracellular)
   Genes: A2cp1_3572 or MetaCyc_GH35_3621_MONOMER

6. 4-Hydroxyphenylpyruvate:oxygen oxidoreductase (hydroxylating,decarboxylating), EC 1.13.11.27
   CO(2) + homogentisate <=> 3-(4-hydroxyphenyl)pyruvate + dioxygen  (intracellular)
   Genes: A2cp1_3571 or MetaCyc_GH35_3620_MONOMER

7. L-tyrosine:2-oxoglutarate aminotransferase, EC 2.6.1.1, 2.6.1.5, 2.6.1.57, 2.6.1.9
   2-oxoglutarate + L-tyrosine zwitterion <=> 3-(4-hydroxyphenyl)pyruvate + L-glutamate  (intracellular)
   Genes: A2cp1_0562 or A2cp1_1633 or A2cp1_2206 or A2cp1_4253

8. L-Tyrosine:oxygen oxidoreductase (deaminating), EC 1.4.3.2
   H(+) + H2O + dioxygen + L-tyrosine zwitterion <=> H(+) + NH4(+) + 3-(4-hydroxyphenyl)pyruvate + hydrogen peroxide  (intracellular)
   Genes: A2cp1_0562 or A2cp1_1633 or A2cp1_2206 or A2cp1_4253

9. L-tyrosine:pyruvate aminotransferase, EC 2.6.1.58
   pyruvate + L-tyrosine zwitterion <=> 3-(4-hydroxyphenyl)pyruvate + L-alanine zwitterion  (intracellular)
   Genes: A2cp1_0562 or A2cp1_1633 or A2cp1_2206 or A2cp1_4253

10. 3,4-dihydroxy-L-phenylalanine:oxygen oxidoreductase, EC 1.10.3.-, 1.10.3.1, 1.14.18.1
   2 L-dopa zwitterion + dioxygen <=> 2 L-dopaquinone zwitterion + 2 H2O  (intracellular)
   Genes: MetaCyc_GH35_1932_MONOMER

11. R03672
   L-Dopachrome + L-dopa zwitterion <=> L-dopaquinone zwitterion + leucodopachrome  (intracellular)

12. R02962
   H(+) + leucodopachrome <=> L-dopaquinone zwitterion  (intracellular)

13. 1,2-Benzenediol:oxygen oxidoreductase, EC 1.10.3.1, 1.14.18.1
   dioxygen + 2 L-tyrosine zwitterion <=> 2 L-dopa zwitterion  (intracellular)
   Genes: MetaCyc_GH35_1932_MONOMER

14. R03674, EC 1.14.18.1
   H(+) + L-Dopachrome <=> CO(2) + 5,6-dihydroxyindole  (intracellular)

15. 4-Maleylacetoacetate cis-trans-isomerase, EC 5.2.1.2
   4-maleylacetoacetate <=> 4-fumarylacetoacetate(2-)  (intracellular)
   Genes: MetaCyc_GH35_3619_MONOMER

16. 4-fumarylacetoacetate fumarylhydrolase, EC 3.7.1.2
   H2O + 4-fumarylacetoacetate(2-) <=> H(+) + acetoacetate + fumarate(2-)  (intracellular)
   Genes: A2cp1_3569 or MetaCyc_GH35_3618_MONOMER

Genes: A2cp1_3571, MetaCyc_GH35_3620_MONOMER, A2cp1_3223, A2cp1_2529, A2cp1_3570, A2cp1_3572, MetaCyc_GH35_3621_MONOMER, A2cp1_0562, A2cp1_1633, A2cp1_2206, A2cp1_4253, A2cp1_3569, MetaCyc_GH35_3618_MONOMER, MetaCyc_GH35_1932_MONOMER, MetaCyc_GH35_3619_MONOMER